Lactobacillus pentosus KCA1 (Tjmoutinho/Lactobacillus): Valine, leucine and isoleucine degradation
Organism: Lactiplantibacillus pentosus KCA1
3 reactions and 1 gene.
The model file names no subsystems; reactions are grouped by the subsystem or pathway that their identifiers have in BiGG, VMH, KEGG or MetaCyc, so a group may be only a fragment of its pathway.

reaction | equation | compartment | EC | gene rule | PMID
rxn01575_c: L-Isoleucine:2-oxoglutarate aminotransferase | 2-Oxoglutarate + L-Isoleucine <=> L-Glutamate + 3MOP | cytosol | 2.6.1.42 | 1136177_._4_._peg_._1885 | -
rxn00903_c: L-Valine:2-oxoglutarate aminotransferase | 2-Oxoglutarate + L-Valine <=> L-Glutamate + 3-Methyl-2-oxobutanoate | cytosol | 2.6.1.42, 2.6.1.6 | 1136177_._4_._peg_._1885 | -
rxn00806_c: L-Leucine:2-oxoglutarate aminotransferase | 2-Oxoglutarate + L-Leucine <=> L-Glutamate + 4MOP | cytosol | 2.6.1.42, 2.6.1.6, 2.6.1.67 | 1136177_._4_._peg_._1885 | -